Path2Models BMID000000141176: Cyanoamino acid metabolism
Organism: Erythrobacter litoralis (strain HTCC2594)
5 reactions and 11 genes.
The model assigns no subsystems; reactions are grouped by the KEGG pathway of their KEGG reaction, so a group may be only a fragment of its pathway. Arrows are two-way because the pipeline did not curate directions.

1. 5,10-Methylenetetrahydrofolate:glycine hydroxymethyltransferase, EC 2.1.2.1
   (6R)-5,10-methylenetetrahydrofolate + H2O + glycine <=> L-serine + (6S)-5,6,7,8-tetrahydrofolate  (intracellular)
   Genes: ELI_05650 or ELI_10075 or MetaCyc_GHLE_1157_MONOMER or MetaCyc_GHLE_2768_MONOMER

2. (5-Glutamyl)-peptide:amino-acid 5-glutamyltransferase, EC 2.3.2.2
   H2O + gamma-Glutamyl-beta-cyanoalanine <=> H(+) + 3-cyano-L-alaninate + L-glutamate  (intracellular)
   Genes: ELI_12820

3. gamma-Glutamyl-beta-aminopropiononitrile amidohydrolase, EC 2.3.2.2
   H2O + gamma-glutamyl-beta-aminopropiononitrile <=> β-aminopropionitrile + L-glutamate  (intracellular)
   Genes: ELI_12820

4. L-Asparagine amidohydrolase, EC 3.5.1.1, 3.5.1.38, 3.5.5.4
   NH4(+) + L-aspartate(1-) <=> L-asparagine zwitterion + H2O  (intracellular)
   Genes: ELI_02050 or ELI_06815 or ELI_12565 or MetaCyc_GHLE_422_MONOMER or MetaCyc_GHLE_2104_MONOMER

5. L-aspartate:ammonia ligase (AMP-forming), EC 6.3.1.1, 6.3.5.4
   H(+) + diphosphate(3-) + AMP + L-asparagine zwitterion <=> NH4(+) + ATP + L-aspartate(1-)  (intracellular)
   Genes: ELI_02050 or ELI_06815 or ELI_12565 or MetaCyc_GHLE_1393_MONOMER

Genes: ELI_02050, ELI_06815, ELI_12565, MetaCyc_GHLE_422_MONOMER, MetaCyc_GHLE_2104_MONOMER, ELI_05650, ELI_10075, MetaCyc_GHLE_1157_MONOMER, MetaCyc_GHLE_2768_MONOMER, ELI_12820, MetaCyc_GHLE_1393_MONOMER